NT5032 (franciscozorrilla/melanie_screen_GEMs): Lipids
Organism: an organism or community that the file does not name
5 reactions and 4 genes.
The model file names no subsystems; reactions are grouped by the subsystem or pathway that their identifiers have in BiGG, VMH, KEGG or MetaCyc, so a group may be only a fragment of its pathway.

- Acetyl-CoA + Decanoyl CoA ⇌ 3-Oxododecanoyl-CoA + Coenzyme A in the cytosol. Acetyl CoA C acyltransferase  decanoyl CoA (EC 2.3.1.16), no gene assigned.
- O2 + 2 2-Methylbutanoyl-CoA → 2 H2O + 2 Trans-2-Methylbut-2-enoyl-CoA in the cytosol. Acyl CoA dehydrogenase  2 methylbutnoyl CoA (EC 1.3.99.2), no gene assigned.
- Nicotinamide adenine dinucleotide + Decanoyl CoA ⇌ Trans-Dec-2-enoyl-CoA + H+ + Nicotinamide adenine dinucleotide - reduced in the cytosol. Acyl CoA dehydrogenase  decanoyl CoA (EC 1.1.1, 1.3.99.3), encoded by NZ_CP075979_1_2482.
- Nicotinamide adenine dinucleotide + Dodecanoyl CoA n C120CoA ⇌ H+ + Nicotinamide adenine dinucleotide - reduced + Trans Dodec 2 enoyl CoA in the cytosol. Acyl CoA dehydrogenase  dodecanoyl CoA, encoded by NZ_CP075979_1_2482.
- Acetyl-CoA + 17 H+ + 6 Malonyl-CoA + 12 Nicotinamide adenine dinucleotide phosphate - reduced → 6 CO2 + 7 Coenzyme A + 5 H2O + 12 Nicotinamide adenine dinucleotide phosphate + Tetradecanoate (n-C14:0) in the cytosol. B-ketoacyl synthetase (n-C14:0) (EC 2.3.1.41), encoded by (NZ_CP075979_1_1252 and NZ_CP075979_1_1254) or (NZ_CP075979_1_1254 and NZ_CP075979_1_1257).

Genes: NZ_CP075979_1_2482, NZ_CP075979_1_1252, NZ_CP075979_1_1254, NZ_CP075979_1_1257